iVcul (maureencarey/paradigm): genome-scale metabolic model of an organism or community that the file does not name
File final_Vculicisfloridensis.xml in the GitHub repository maureencarey/paradigm.

The model has 941 reactions, 901 metabolites and 79 genes. Metabolites by compartment: cytoplasm 726, extracellular 175.
The model file names no subsystems; reactions are grouped by the subsystem or pathway that their identifiers have in BiGG, VMH, KEGG or MetaCyc, so a group may be only a fragment of its pathway.

Subsystems (reactions, genes):
- Exchange and demand reactions: 175, 0
- Glycerolipid metabolism: 72, 0
- Transport, extracellular: 64, 6
- Transport: 55, 0
- Nucleotide Salvage Pathway: 48, 5
- Cofactor and Prosthetic Group Biosynthesis: 45, 7
- Transport, Inner Membrane: 42, 0
- Glycerophospholipid metabolism: 34, 6
- Cell Envelope Biosynthesis: 30, 0
- Glycolysis / Gluconeogenesis: 25, 9
- tRNA charging: 21, 2
- Alternate Carbon Metabolism: 20, 4
- Reactions with no subsystem: 15, 0
- Lipopolysaccharide Biosynthesis / Recycling: 15, 0
- Phospholipid Biosynthesis: 12, 0
- Pentose phosphate pathway: 11, 3
- Oxidative Phosphorylation: 9, 0
- Valine, leucine and isoleucine degradation: 9, 0
- Peptide metabolism: 9, 0
- Glycine and Serine Metabolism: 8, 0
- Fatty acid activation: 8, 0
- Purine metabolism: 8, 2
- Nucleotides: 7, 3
- Inorganic Ion Transport and Metabolism: 7, 2
- Pyruvate metabolism: 6, 1
- Porphyrin and chlorophyll metabolism: 6, 2
- Fatty acid synthesis: 5, 0
- Cysteine Metabolism: 5, 0
- Methionine Metabolism: 4, 0
- Glutamate metabolism: 4, 0
- Membrane Lipid Metabolism: 4, 0
- Purine and Pyrimidine Biosynthesis: 4, 0
- Threonine and Lysine Metabolism: 4, 1
- Sphingolipid metabolism: 4, 1
- Glycine, serine and threonine metabolism: 4, 0
- Fatty Acid Metabolism: 4, 0
- Inositol phosphate metabolism: 4, 7
- Methylglyoxal Metabolism: 3, 0
- Nucleotide Metabolism: 3, 0
- Vitamin B6 metabolism: 3, 0
- Alanine and Aspartate Metabolism: 3, 0
- Glutathione metabolism: 3, 0
- Cholesterol metabolism: 3, 0
- Starch and sucrose metabolism: 3, 0
- Fructose and mannose metabolism: 3, 2
- Folate biosynthesis: 3, 0
- Selenoamino acid metabolism: 3, 1
- Glycoprotein Metabolism: 3, 0
- Glycolysis / Gluconeogenesis;Carbon fixation: 3, 1
- Biomass and maintenance functions: 2, 6
- Folate Metabolism: 2, 0
- Aminosugars metabolism: 2, 0
- Aromatic Compounds Degradation, Toluene Pathway: 2, 0
- Lipid & Cell Wall Metabolism: 2, 0
- Amino sugar and nucleotide sugar metabolism: 2, 0
- Drug metabolism - cytochrome P450: 2, 0
- Pantothenate and CoA biosynthesis: 2, 0
- Lipids: 2, 0
- Pentose and glucuronate interconversions: 2, 1
- Pyrimidine metabolism: 2, 0
- Quinone Biosynthesis: 2, 0
- N-Glycan biosynthesis: 2, 0
- One carbon pool by folate: 2, 0
- Arginine and proline metabolism: 2, 0
- Anaplerotic Reactions: 2, 0
- Vitamins and Cofactor Biosynthesis: 2, 6
- Amino acids and related molecules: 2, 0
- Carbon fixation: 2, 1
- Glucan Metabolism: 2, 0
- Glyoxylate Metabolism: 2, 0
- Teichoic acid biosynthesis: 1, 0
- Gluconeogenesis: 1, 0
- Glycerolipid Synthesis: 1, 0
- Cofactor recycling: 1, 0
- Drug metabolism - other enzymes: 1, 0
- ROS Detoxification: 1, 0
- Cofactor and Prosthetic Group Metabolism: 1, 0
- Riboflavin metabolism: 1, 0
- Fatty acid biosynthesis: 1, 0
- Xylose Metabolism: 1, 0
- Energy Metabolism: 1, 0
- Cofactor and Prosthetic Group Biosynthesis, Pantothenate and CoA Biosynthesis: 1, 0
- Carbohydrates and related molecules: 1, 0
- Other Amino Acid Metabolism: 1, 0
- GlycolysisGluconeogenesis: 1, 0
- Phospholipid Metabolism: 1, 0
- Nitrite metabolism: 1, 0
- Biotin metabolism: 1, 0
- Fatty Acid Degradation: 1, 0
- Translation: 1, 0
- Central Metabolism: 1, 0
- Redox Metabolism: 1, 0
- Biosynthesis of unsaturated fatty acids: 1, 0
- Alternate Carbon, Butanediol Metabolism: 1, 0
- Peptidoglycan Metabolism: 1, 1
- Citrate cycle (TCA cycle): 1, 3
- TETRAHYDROBIOPTERIN METABOLISM: 1, 1
- Tyrosine, Tryptophan, and Phenylalanine Metabolism: 1, 1
- NAD Metabolism: 1, 1
- Aromatic Acid Breakdown: 1, 2
- Urea cycle/amino group metabolism: 1, 1
- Butanoate metabolism: 1, 1
- CoA Catabolism: 1, 1
- SUC transport: 1, 0
- ATP-driven transport: 1, 0
- Glycolysis/Gluconeogensis/Butanoate metabolism: 1, 0
- Phosphoglycerolipid metabolism: 1, 0
- Pyruvate metabolism;Glyoxylate metabolism: 1, 0
- Starch metabolism: 1, 2
- Lysine metabolism: 1, 1
- Pentose phosphate pathway;Carbon fixation: 1, 0
- Glycolysis / Gluconeogenesis;Alanine and aspartate metabolism: 1, 0
- Phenylalanine, tyrosine and tryptophan biosynthesis: 1, 1
- Propanoate metabolism: 1, 0
- Intracellular demand: 1, 0
- Amino Acid Metabolism: 1, 0
- Glycine, serine and threonine metabolism;Lysine biosynthesis: 1, 0
- Citric Acid Cycle: 1, 0
- Pyridoxine Metabolism: 1, 0
- Purine catabolism: 1, 0
- Nucleotides and nucleic acids: 1, 0
- Amino acid metabolism: Alanine, Aspartate and Glutamate metabolism: 1, 0
- Nitrogen metabolism: 1, 0
- Transport, mitochondria: 1, 0
- TCA cycle: 1, 0
- UREA CYCLE: 1, 0

Biomass reaction generic_biomass: 0.1364 L-Alanine + 0.1349 L-Arginine + 0.6245 L-Asparagine + 0.2994 L-Aspartate + 60.01 ATP + 0.0674 L-Cysteine + 0.1353 L-Glutamine + 0.3505 L-Glutamate + 0.1827 Glycine + 0.1063 L-Histidine + 0.3566 L-Isoleucine + 0.3405 L-Leucine + 0.5124 L-Lysine + 0.1019 L-Methionine + 0.1823 L-Phenylalanine + 0.1085 L-Proline + 0.3055 L-Serine + 0.2045 L-Threonine + 0.02095 L-Tryptophan + 0.1379 L-Tyrosine + 0.203 L-Valine => 59.81 ADP + biomass + 59.81 H+ + 59.806 Phosphate

Biomass reaction protein aggregate reaction for biomass: 0.1364 L-Alanyl-tRNA(Ala) + 0.1349 L-Arginyl-tRNA(Arg) + 0.6245 L-Asparaginyl-tRNA(Asn) + 0.2994 L-Aspartyl-tRNA(Asp) + 0.0674 L-Cysteinyl-tRNA(Cys) + 0.1 N Formylmethionyl tRNA + 0.1353 L-Glutaminyl-tRNA(Gln) + 0.3505 L-Glutamyl-tRNA(Glu) + 0.1827 Glycyl-tRNA(Gly) + 0.1063 L-Histidyl-tRNA(His) + 0.3566 L-Isoleucyl-tRNA(Ile) + 0.3405 L-Leucyl-tRNA(Leu) + 0.5124 L-Lysine-tRNA (Lys) + 0.1019 L-Methionyl-tRNA (Met) + 0.1823 L-Phenylalanyl-tRNA(Phe) + 0.1085 L-Prolyl-tRNA(Pro) + 0.3055 L-Seryl-tRNA(Ser) + 0.2045 L-Threonyl-tRNA(Thr) + 0.02095 L-Tryptophanyl-tRNA(Trp) + 0.1379 L-Tyrosyl-tRNA(Tyr) + 0.203 L-Valyl-tRNA(Val) => protein